# Cardiolipin Biosynthesis CL(12:0/12:0/15:0/27:1(9Z)) (SMP0005135, PW005933)

Organism: Saccharomyces cerevisiae
Category: Metabolic

## Description
The biosynthesis of cardiolipin (CL) begins in the endoplasmic reticulum. Glycerone phosphate interacts with an NADPH resulting in the release of NADP and glycerol 3-phosphate. Glycerol 3-phosphate reacts with glycerol-3-phosphate O-acyltransferase resulting in the release of 1-acyl-sn-glycerol 3-phosphate (lysophosphatidic acid or LysoPA). The resulting compound reacts with an acyl-CoA via lysophosphatidate acyltransferase, resulting in the release of a phosphatidic acid (PA or 1,2-diacyl-sn-glycerol 3-phosphate). Phosphatidic acid is transported to the mitochondrial outer membrane. Once in, it gets transported into the mitochondrial inner membrane. The phosphatidic acid reacts with cytidine triphosphate through a phosphatidate cytidyltransferase resulting in the release of a CDP-diacylglycerol (CDP-DG). The resulting compound reacts with a glycerol 3-phosphate through a CDP-diacylglycerol-glycerol-3-phosphate 3-phosphatidyltransferase resulting in the release of cytidine monophosphate and phosphatidylglycerophosphate (PGP). PGP reacts with phosphatidylglycerophosphatase GEP4 resulting in the release of phosphatidylglycerol (PG). PG reacts with a CDP-DG through a cardiolipin synthase resulting in the release of CL and cytidine monophosphate. Cardiolipin remodelling begins with the removal of an acyl chain to form 1-monolysocardiolipin (1-MLCL) via the lipase Cld1p. This is followed by the enzyme Taz1p transferring an acyl chain from a phospholipid (e.g. phosphatidylcholine) to reform cardiolipin.

## Proteins
Glycerol-3-phosphate O-acyltransferase 2 (GPT2, P36148); Glycerol-3-phosphate O-acyltransferase 1 (SCT1, P32784); acyl-CoA:lyso-phospholipid acyltransferase (ALE1, Q08548); Probable 1-acyl-sn-glycerol-3-phosphate acyltransferase (SLC1, P33333); Lipase 4 (TGL4, P36165); Lysophosphatidic acid:oleoyl-CoA acyltransferase 1 (LOA1, Q06508); Lipase 5 (TGL5, Q12043); CDP-diacylglycerol--glycerol-3-phosphate 3-phosphatidyltransferase (PGS1, P25578); Phosphatidate cytidylyltransferase, mitochondrial (TAM41, P53230); Phosphatidylglycerophosphatase GEP4, mitochondrial (GEP4, P38812); Protein UPS1, mitochondrial (UPS1, Q05776); Mitochondrial distribution and morphology protein 34 (MDM34, P53083); Phosphatidate cytidylyltransferase (CDS1, P38221); Mitochondrial distribution and morphology protein 35 (MDM35, O60200); Maintenance of mitochondrial morphology protein 1 (MMM1, P41800); Mitochondrial distribution and morphology protein 10 (MDM10, P18409); Mitochondrial distribution and morphology protein 12 (MDM12, Q92328); Cardiolipin synthase (CMP-forming) (CRD1, Q07560); lipase Cldp1 (CENPK1137D_3078, N1P9W4); transacylase Taz1p (CENPK1137D_1833, N1NWI7)

## Metabolites
(2E)-Hexadecenoyl-CoA; 1-MLCL(0:0/16:0/16:0/16:0); 1-palmitoylglycerol 3-phosphate; 2-MLCL(16:0/16:0/16:0/0:0); CDP-DG(12:0/12:0); CDP-DG(15:0/27:1(9Z)); CL(12:0/12:0/15:0/27:1(9Z)); Coenzyme A; Cytidine monophosphate; Cytidine triphosphate; Glycerol 3-phosphate; Glycerone phosphate; Hydrogen Ion; NADP; NADPH; PA(12:0/12:0); PG(12:0/12:0); PGP(12:0/12:0); Palmityl-CoA; Phosphate; Pyrophosphate; Water

## Steps
1. Hydrogen Ion + Glycerone phosphate + NADPH => NADP + Glycerol 3-phosphate
2. (2E)-Hexadecenoyl-CoA + Glycerol 3-phosphate => Coenzyme A + 1-palmitoylglycerol 3-phosphate; catalysed by Glycerol-3-phosphate O-acyltransferase (GPT2, SCT1)
3. Palmityl-CoA + 1-palmitoylglycerol 3-phosphate => Coenzyme A + PA(12:0/12:0); catalysed by oleoyl-CoA: lysophosphatidate acyltransferase (LOA1, ALE1, TGL4, SLC1, TGL5)
4. Transport: PA(12:0/12:0) [Endoplasmic Reticulum] => PA(12:0/12:0) [Mitochondrial Outer Membrane]; transporter: ERMES COMPLEX (MMM1, MDM12, MDM10, MDM34)
5. Transport: PA(12:0/12:0) [Mitochondrial Outer Membrane] => PA(12:0/12:0) [Inner Membrane]; transporter: Ups1/Mdm35p heterodimer (UPS1, MDM35)
6. Cytidine triphosphate + Hydrogen Ion + PA(12:0/12:0) => CDP-DG(12:0/12:0) + Pyrophosphate; catalysed by Phosphatidate cytidylyltransferase (CDS1, TAM41); EC 2.7.7.41
7. CDP-DG(12:0/12:0) + Glycerol 3-phosphate => Cytidine monophosphate + PGP(12:0/12:0) + Hydrogen Ion; catalysed by CDP-diacylglycerol--glycerol-3-phosphate 3-phosphatidyltransferase (PGS1); EC 2.7.8.5
8. Water + PGP(12:0/12:0) => PG(12:0/12:0) + Phosphate; catalysed by Phosphatidylglycerophosphatase GEP4, mitochondrial (GEP4); EC 3.1.3.27
9. CDP-DG(15:0/27:1(9Z)) + PG(12:0/12:0) => Cytidine monophosphate + CL(12:0/12:0/15:0/27:1(9Z)) + Hydrogen Ion; catalysed by Cardiolipin synthase (CMP-forming) (CRD1); EC 2.7.8.41
10. CL(12:0/12:0/15:0/27:1(9Z)) => CL(12:0/12:0/15:0/27:1(9Z)) (the change is not specified)
11. CL(12:0/12:0/15:0/27:1(9Z)) => 1-MLCL(0:0/16:0/16:0/16:0); catalysed by lipase Cldp1 (CENPK1137D_3078)
12. 1-MLCL(0:0/16:0/16:0/16:0) => 2-MLCL(16:0/16:0/16:0/0:0)
13. 2-MLCL(16:0/16:0/16:0/0:0) => 2-MLCL(16:0/16:0/16:0/0:0) (the change is not specified)
14. 2-MLCL(16:0/16:0/16:0/0:0) => CL(12:0/12:0/15:0/27:1(9Z)); catalysed by transacylase Taz1p (CENPK1137D_1833)